Cholesterol metabolism in Cutibacterium acnes PRP 38
Subsystem of AGORA2 Cutibacterium acnes PRP 38, a genome-scale metabolic model of Cutibacterium acnes PRP 38, version 2.01. It holds 4 reactions and 3 genes.

reaction | equation | compartment | EC | gene rule | PMID
DMATT: Dimethylallyltranstransferase | Dimethylallyl diphosphate + Isopentenyl diphosphate -> Geranyl diphosphate + Diphosphate | cytosol | 2.5.1.1 | unknown gene and TICEST70_RS04175 and unknown genes | -
GRTT: Geranyltranstransferase | Geranyl diphosphate + Isopentenyl diphosphate -> Farnesyl diphosphate + Diphosphate | cytosol | 2.5.1.10 | TICEST70_RS09550 or unknown genes and TICEST70_RS04175) | -
FRTT: Farnesyltranstransferase | Farnesyl diphosphate + Isopentenyl diphosphate -> 2-trans,6-trans,10-trans-geranylgeranyl diphosphate(3-) + Diphosphate | cytosol | 2.5.1.29 | TICEST70_RS09550 or TICEST70_RS04175 | -
SQLE: Squalene epoxidase (nad[c]) | H+ + NADH + O2 + squalene -> (S)-2,3-epoxysqualene + H2O + NAD+ | cytosol | - | WP_002514823.1 | -